One subsystem of C_symbiosum (DriesClose/Validation-PaRMMoSaHN), a genome-scale metabolic model of an organism or community that the file does not name: 6 reactions and 4 genes.

1. S-Adenosyl-L-methionine:uroporphyrin-III C-methyltransferase, EC 2.1.1.107
   2 S-Adenosyl-L-methionine + UroporphyrinogenIII <=> H+ + 2 S-Adenosyl-homocysteine + Precorrin 2  (cytosol)
   Genes: NOEMGP_03065

2. S-adenosyl-L-methionine:uroporphyrinogen-III C-methyltransferase, EC 2.1.1.107
   S-Adenosyl-L-methionine + UroporphyrinogenIII <=> H+ + S-Adenosyl-homocysteine + Precorrin 1  (cytosol)
   Genes: NOEMGP_03065

3. S-adenosyl-L-methionine:precorrin-1 C-methyltransferase, EC 2.1.1.107
   S-Adenosyl-L-methionine + Precorrin 1 <=> S-Adenosyl-homocysteine + Precorrin 2  (cytosol)
   Genes: NOEMGP_03065

4. S-adenosyl-L-methionine:cobalt-precorrin-5B (C1)-methyltransferase, EC 2.1.1.195
   S-Adenosyl-L-methionine + Cobalt-precorrin 5B <=> S-Adenosyl-homocysteine + Cobalt-precorrin 6  (cytosol)
   Genes: NOEMGP_03220

5. Cobaltochelatase, EC 4.99.1.3
   Precorrin 2 + Co2+ => 3 H+ + Cobalt-precorrin 2  (cytosol)
   Genes: NOEMGP_19070

6. cobyrinate:L-glutamine amido-ligase (ADP-forming), EC 6.3.5.11
   2 H2O + 2 ATP + 2 L-Glutamine + Cobyrinate => 2 Phosphate + 2 H+ + 2 ADP + 2 L-Glutamate + Cob(II)yrinate diamide  (cytosol)
   Genes: NOEMGP_03195

Genes: NOEMGP_03065, NOEMGP_19070, NOEMGP_03195, NOEMGP_03220

Subsystem: cob(II)yrinate a,c-diamide biosynthesis I (early cobalt insertion)